One subsystem of Gut microbiome atlas model msp_0144, a genome-scale metabolic model of [Clostridium] sp. CAG:138 (metagenomic species pangenome msp_0144): 8 reactions.
The model file names no subsystems; reactions are grouped by the subsystem or pathway that their identifiers have in BiGG, VMH, KEGG or MetaCyc, so a group may be only a fragment of its pathway.

1. sn-Glycerol-3-phosphate:NADP+ 2-oxidoreductase, EC 1.1.1.261, 1.1.1.94
   NADPH + H+ + Glycerone-phosphate -> NADP + Glycerol-3-phosphate  (cytosol)

2. CDPdiacylglycerol:sn-glycerol-3-phosphate 3-phosphatidyltransferase, EC 2.7.8.5
   Glycerol-3-phosphate + CDP-diacylglycerol -> CMP + Phosphatidylglycerophosphate  (cytosol)

3. sn-Glycero-3-phosphocholine glycerophosphohydrolase, EC 3.1.4.2, 3.1.4.46
   H2O + Glycerophosphocholine -> Glycerol-3-phosphate + Choline  (cytosol)

4. sn-Glycero-3-phosphoethanolamine glycerophosphohydrolase, EC 3.1.4.2, 3.1.4.46
   H2O + Glycerophosphoethanolamine -> Glycerol-3-phosphate + Aminoethanol  (cytosol)

5. CTP:phosphatidate cytidyltransferase, EC 2.7.7.41
   CTP + 1,2-diacyl-sn-glycerol 3-phosphate <-> PPi + CDP-diacylglycerol  (cytosol)

6. rxn06081, EC 2.7.8.-
   CDP-diacylglycerol + Phosphatidylglycerol -> CMP + Cardiolipin  (cytosol)

7. cardiolipin synthase, EC 2.7.8.-
   2 Phosphatidylglycerol <-> Glycerol + Cardiolipin  (cytosol)

8. rxn06233, EC 1.1.1.101
   NADPH + H+ + Acylglycerone phosphate -> NADP + 1-Acyl-sn-glycerol 3-phosphate  (cytosol)

Subsystem: Glycerophospholipid metabolism